Pyrimidine synthesis in Acinetobacter baumannii OIFC338
Subsystem of AGORA2 Acinetobacter baumannii OIFC338, a genome-scale metabolic model of Acinetobacter baumannii OIFC338, version 2.01. It holds 9 reactions and 17 genes.

reaction | equation | compartment | EC | gene rule | PMID
Carbamoyl-Phosphate Synthase (Glutamine-Hydrolysing) | 2 ATP + L-glutamine + Water + Bicarbonate → 2 ADP + Carbamoyl phosphate + L-glutamate + 2 proton + hydrogenphosphate | cytosol | 6.3.5.5 | 903934.3.2290_4.peg or 903934.3.2291_1.peg | -
aspartate carbamoyltransferase | L-aspartate + Carbamoyl phosphate → N-Carbamoyl-L-aspartate + proton + hydrogenphosphate | cytosol | 2.1.3.2 | 903934.3.1567_5.peg | -
Dihydroorotase | (S)-dihydroorotate + Water ⇌ N-Carbamoyl-L-aspartate + proton | cytosol | 3.5.2.3 | 903934.3.1566_6.peg or 903934.3.1880_6.peg | -
CTP Synthase (Glutamine) | ATP + L-glutamine + Water + UTP → ADP + CTP + L-glutamate + 2 proton + hydrogenphosphate | cytosol | 6.3.4.2 | 903934.3.1670_19.peg | -
dihydoorotic acid dehydrogenase (quinone8) | (S)-dihydroorotate + Ubiquinone-8 → Orotate + Ubiquinol-8 | cytosol | 1.3.5.2 | 903934.3.3903_12.peg | -
Orotidine-5-phosphate pyrophosphate phosphoribosyltransferase | Orotate + 5-Phospho-alpha-D-ribose 1-diphosphate → Orotidine 5-phosphate + Diphosphate | cytosol | 2.4.2.10 | 903934.3.2533_13.peg | -
Orotidine-5-Phosphate Decarboxylase | proton + Orotidine 5-phosphate → Carbon dioxide + UMP | cytosol | 4.1.1.23 | 903934.3.2084_14.peg | -
dihydroorotic acid (menaquinone-8) | (S)-dihydroorotate + Menaquinone 8 → Menaquinol 8 + Orotate | cytosol | 1.3.5.2 | 903934.3.3903_12.peg | -
yUMP synthetase | alpha-D-Ribose 5-phosphate + uracil ⇌ Water + Pseudouridine 5-phosphate | cytosol | 4.2.1.70 | ((ACIN7338_RS23420 or ACIN7338_RS09265) and ACIN7338_RS16760) or ((ACIN7338_RS23345 or ACIN7338_RS07850) and ACIN7338_RS22310 and unknown gene and ACIN7338_RS22165 and ACIN7338_RS09375 and unknown gene) | -

Genes: 903934.3.1567_5.peg, 903934.3.2290_4.peg, 903934.3.2291_1.peg, 903934.3.1670_19.peg, 903934.3.3903_12.peg, 903934.3.1566_6.peg, 903934.3.1880_6.peg, 903934.3.2084_14.peg, 903934.3.2533_13.peg, ACIN7338_RS23420, ACIN7338_RS09265, ACIN7338_RS16760, ACIN7338_RS23345, ACIN7338_RS07850, ACIN7338_RS22310, ACIN7338_RS22165, ACIN7338_RS09375